One subsystem of 1386968.3 (emmamglass/Bacterial_Pathogens_GENRE_Database), a genome-scale metabolic model of Francisella tularensis subsp. novicida PA10-7858: 4 reactions and 2 genes.
The model file names no subsystems; reactions are grouped by the subsystem or pathway that their identifiers have in BiGG, VMH, KEGG or MetaCyc, so a group may be only a fragment of its pathway.
The model names genes by KEGG entries, such as mig:Metig_1379. These are probably homologs, not this organism's own genes.

1. rxn07824, EC 1.12.99.6, 1.2.7.1, 1.2.99.2
   2,4-Diamino-6-nitrotoluene <=> 2,4-Diamino-6-hydroxylaminotoluene  (cytosol)
   Genes: mig:Metig_1379

2. rxn07804, EC 1.-.-.-
   Trinitrotoluene + 2 NADPH + 2 H+ <=> 4-Hydroxylamino-2,6-dinitrotoluene + H2O + 2 NADP  (cytosol)
   Genes: ftu:FTT_0304c

3. rxn07807, EC 1.-.-.-
   2 NADH + 2 H+ + Trinitrotoluene <=> H2O + 2 NAD + 4-Hydroxylamino-2,6-dinitrotoluene  (cytosol)
   Genes: ftu:FTT_0304c

4. rxn07832, EC 1.-.-.-
   2 NADH + 2 H+ + Trinitrotoluene <=> 2-Hydroxylamino-4,6-dinitrotoluene + H2O + 2 NAD  (cytosol)
   Genes: ftu:FTT_0304c

Subsystem: Nitrotoluene degradation